Cardiolipin Biosynthesis CL(i-13:0/i-19:0/a-15:0/i-18:0) (SMP0059227, PW060166)

Organism: Homo sapiens
Category: Disease

Description:
Cardiolipin (CL) is an important component of the inner mitochondrial membrane where it constitutes about 20% of the total lipid composition. It is essential for the optimal function of numerous enzymes that are involved in mitochondrial energy metabolism. (Wikipedia) Cardiolipin biosynthesis occurs mainly in the mitochondria, but there also exists an alternative synthesis route for CDP-diacylglycerol that takes place in the endoplasmic reticulum. This second route may supplement this pathway. All membrane-localized enzymes are coloured dark green in the image. First, dihydroxyacetone phosphate (or glycerone phosphate) from glycolysis is used by the cytosolic enzyme glycerol-3-phosphate dehydrogenase [NAD(+)] to synthesize sn-glycerol 3-phosphate. Second, the mitochondrial outer membrane enzyme glycerol-3-phosphate acyltransferase esterifies an acyl-group to the sn-1 position of sn-glycerol 3-phosphate to form 1-acyl-sn-glycerol 3-phosphate (lysophosphatidic acid or LPA). Third, the enzyme 1-acyl-sn-glycerol-3-phosphate acyltransferase converts LPA into phosphatidic acid (PA or 1,2-diacyl-sn-glycerol 3-phosphate) by esterifying an acyl-group to the sn-2 position of the glycerol backbone. PA is then transferred to the inner mitochondrial membrane to continue cardiolipin synthesis. Fourth, magnesium-dependent phosphatidate cytidylyltransferase catalyzes the conversion of PA into CDP-diacylglycerol. Fifth, CDP-diacylglycerol--glycerol-3-phosphate 3-phosphatidyltransferase synthesizes phosphatidylglycerophosphate (PGP). Sixth, phosphatidylglycerophosphatase and protein-tyrosine phosphatase dephosphorylates PGP to form phosphatidylglycerol (PG). Last, cardiolipin synthase catalyzes the synthesis of cardiolipin by transferring a phosphatidyl group from a second CDP-diacylglycerol to PG. It requires a divalent metal cation cofactor. Newly synthesized cardiolipins undergo remodeling, a process carried out by the enzyme tafazzin. A mutated tafazzin gene disrupts this post-synthetic remodeling and causes Barth syndrome (BTHS), an X-linked human disease (PMID: 16973164). BTHS patients seem to lack acyl specificity and consequently, many potential cardiolipin species can exist (PMID: 16226238).

Proteins:
Phosphatidate cytidylyltransferase 2 (CDS2, O95674); Cardiolipin synthase (CRLS1, Q9UJA2); CDP-diacylglycerol--glycerol-3-phosphate 3-phosphatidyltransferase, mitochondrial (PGS1, Q32NB8); Glycerol-3-phosphate acyltransferase 1, mitochondrial (GPAM, Q9HCL2); Glycerol-3-phosphate dehydrogenase [NAD(+)], cytoplasmic (GPD1, P21695); Phosphatidylglycerophosphatase and protein-tyrosine phosphatase 1 (PTPMT1, Q8WUK0); 1-acyl-sn-glycerol-3-phosphate acyltransferase epsilon (AGPAT5, Q9NUQ2)

Metabolites:
CDP-DG(a-15:0/i-18:0); CDP-DG(i-13:0/i-19:0); CL(i-13:0/i-19:0/a-15:0/i-18:0); Coenzyme A; Cytidine monophosphate; Cytidine triphosphate; Dihydroxyacetone phosphate; Glycerol 3-phosphate; Hydrogen Ion; Isononadecanoyl-CoA; Isotridecanoyl-CoA; LPA(i-13:0/0:0); NAD; NADH; PA(i-13:0/i-19:0); PG(i-13:0/i-19:0); PGP(i-13:0/i-19:0); Phosphate; Pyrophosphate; Water

Reactions and transport:
1. NADH + Dihydroxyacetone phosphate + Hydrogen Ion => NAD + Glycerol 3-phosphate; catalysed by Glycerol-3-phosphate dehydrogenase [NAD(+)], cytoplasmic (GPD1)
2. Isotridecanoyl-CoA + Glycerol 3-phosphate => Coenzyme A + LPA(i-13:0/0:0); catalysed by Glycerol-3-phosphate acyltransferase 1, mitochondrial (GPAM)
3. LPA(i-13:0/0:0) + Isononadecanoyl-CoA => Coenzyme A + PA(i-13:0/i-19:0); catalysed by 1-acyl-sn-glycerol-3-phosphate acyltransferase epsilon (AGPAT5)
4. Cytidine triphosphate + PA(i-13:0/i-19:0) => CDP-DG(i-13:0/i-19:0) + Pyrophosphate; catalysed by Phosphatidate cytidylyltransferase 2 (CDS2); EC 2.7.7.41
5. CDP-DG(i-13:0/i-19:0) + Glycerol 3-phosphate => PGP(i-13:0/i-19:0) + Cytidine monophosphate; catalysed by CDP-diacylglycerol--glycerol-3-phosphate 3-phosphatidyltransferase, mitochondrial (PGS1); EC 2.7.8.5
6. PGP(i-13:0/i-19:0) + Water => PG(i-13:0/i-19:0) + Phosphate; catalysed by Phosphatidylglycerophosphatase and protein-tyrosine phosphatase 1 (PTPMT1)
7. PG(i-13:0/i-19:0) + CDP-DG(a-15:0/i-18:0) => Cytidine monophosphate + CL(i-13:0/i-19:0/a-15:0/i-18:0); catalysed by Cardiolipin synthase (CRLS1)

Linked pathways:
Glycolysis via Dihydroxyacetone phosphate

References:
PMID 16678169, PMID 21173190, PMID 22409430, PMID 18238778, PMID 16460752, PMID 24549054, PMID 7772607, PMID 14702039, PMID 17974005